One subsystem of Path2Models BMID000000140645, a genome-scale metabolic model of Bacillus pumilus (strain SAFR-032): 4 reactions and 3 genes.
The model assigns no subsystems; reactions are grouped by the KEGG pathway of their KEGG reaction, so a group may be only a fragment of its pathway. Arrows are two-way because the pipeline did not curate directions.

1. Phosphonoacetate phosphonohydrolase, EC 3.11.1.2
   H2O + hydrogen phosphonatoacetate(2-) <-> H(+) + acetate + phosphate  (intracellular)
   Genes: BPUM_RS17970
   KEGG R00318

2. acetyl-CoA:demethylphosphinothricin N-acetyltransferase, EC 2.3.1.-
   H(+) + CoA + N-acetyl demethylphosphinothricin <-> acetyl-CoA(4-) + demethyl-phosphinothricin  (intracellular)
   Genes: BPUM_RS16390
   KEGG R08871

3. 1-carboxyvinyl carboxyphosphonate phosphorylmutase, EC 2.7.8.23
   1-carboxylatovinyl carboxylatophosphonate(3-) <-> carboxyphosphinopyruvate  (intracellular)
   Genes: MetaCyc_GH6N_1901_MONOMER
   KEGG R08868

4. carboxyphosphonopyruvate carboxy-lyase, EC 2.7.8.23
   H(+) + carboxyphosphinopyruvate <-> CO(2) + 3-[hydroxy(oxido)phosphoranyl]pyruvate(2-)  (intracellular)
   Genes: MetaCyc_GH6N_1901_MONOMER
   KEGG R08869

Subsystem: Phosphonate and phosphinate metabolism